# Bacterial secretion system - Coxiella endosymbiont of Amblyomma americanum
KEGG pathway cea03070
Organism: Coxiella endosymbiont of Amblyomma americanum (Prokaryotes > Bacteria > other Gammaproteobacteria > Coxiella)
Derived from the reference map by orthology, which does not show that the pathway is active here.
Class: Environmental Information Processing > Membrane transport

Genes
- secD (Z664_02600): preprotein translocase subunit SecD [K03072]
- Z664_02595: preprotein translocase subunit SecF [K03074]
- Z664_01555: preprotein translocase subunit SecE [K03073]
- Z664_00695: preprotein translocase [K03075]
- secY (Z664_01720): preprotein translocase subunit SecY [K03076]
- Z664_02605: preprotein translocase subunit YajC [K03210]
- Z664_00045: membrane protein [K03217]
- secA (Z664_01450): preprotein translocase subunit SecA [K03070; EC 7.4.2.8]
- Z664_00560: preprotein translocase subunit SecB [K03071]
